Limonene and pinene degradation in Arthrobacter chlorophenolicus (strain A6 / ATCC 700700 / DSM 12829 / JCM 12360)
Subsystem of Path2Models BMID000000141530, a genome-scale metabolic model of Arthrobacter chlorophenolicus (strain A6 / ATCC 700700 / DSM 12829 / JCM 12360). It holds 3 reactions and 5 genes.
The model assigns no subsystems; reactions are grouped by the KEGG pathway of their KEGG reaction, so a group may be only a fragment of its pathway. Arrows are two-way because the pipeline did not curate directions.

- H2O + perillyl aldehyde + NAD(+) <=> 2 H(+) + NADH(2-) + perillate in the intracellular. Aldehyde:NAD+ oxidoreductase (EC 1.2.1.3), encoded by Achl_0085 or Achl_2788 or Achl_3306. KEGG R06366.
- 3-Hydroxy-2,6-dimethyl-5-methylene-heptanoyl-CoA <=> trans-2-Methyl-5-isopropylhexa-2,5-dienoyl-CoA + H2O in the intracellular. trans-2-Methyl-5-isopropylhexa-2,5-dienoyl-CoA hydro-lyase (EC 4.2.1.17), encoded by Achl_0631 or Achl_0633. KEGG R06412.
- 3-Hydroxy-2,6-dimethyl-5-methylene-heptanoyl-CoA <=> cis-2-Methyl-5-isopropylhexa-2,5-dienoyl-CoA + H2O in the intracellular. cis-2-Methyl-5-isopropylhexa-2,5-dienoyl-CoA hydro-lyase (EC 4.2.1.17), encoded by Achl_0631 or Achl_0633. KEGG R06411.